reducedModel-iJO-EX_glc(e)-aerobic (zakandrewking/optSwap): Lipopolysaccharide Biosynthesis / Recycling
Organism: Escherichia coli str. K-12 substr. MG1655
59 reactions and 49 genes.

reaction | equation | compartment | EC | gene rule | PMID
enterobacterial common antigen transferase (flippase, cytoplasm to periplasm) | Undecaprenyl-diphospho N-acetylglucosamine-N-acetylmannosaminuronate-N-acetamido-4,6-dideoxy-D-galactose [cytosol] → Undecaprenyl-diphospho N-acetylglucosamine-N-acetylmannosaminuronate-N-acetamido-4,6-dideoxy-D-galactose [periplasm] | several | - | wzxE [b3792] | -
enterobacterial common antigen polymerase (periplasm) | 2 Undecaprenyl-diphospho N-acetylglucosamine-N-acetylmannosaminuronate-N-acetamido-4,6-dideoxy-D-galactose → (enterobacterial common antigen)x2 undecaprenyl-diphosphate + H+ + Undecaprenyl diphosphate | periplasm | - | wzyE [b3793] and wzzE [b3785] | -
enterobacterial common antigen polymerase (periplasm) | (enterobacterial common antigen)x2 undecaprenyl-diphosphate + Undecaprenyl-diphospho N-acetylglucosamine-N-acetylmannosaminuronate-N-acetamido-4,6-dideoxy-D-galactose → (enterobacterial common antigen)x3 undecaprenyl-diphosphate + H+ + Undecaprenyl diphosphate | periplasm | - | wzyE [b3793] and wzzE [b3785] | -
enterobacterial common antigen polymerase (periplasm) | (enterobacterial common antigen)x3 undecaprenyl-diphosphate + Undecaprenyl-diphospho N-acetylglucosamine-N-acetylmannosaminuronate-N-acetamido-4,6-dideoxy-D-galactose → (enterobacterial common antigen)x4 undecaprenyl-diphosphate + H+ + Undecaprenyl diphosphate | periplasm | - | wzyE [b3793] and wzzE [b3785] | -
enterobacterial common antigen (x4) O-antigen ligase (periplasm) | core oligosaccharide lipid A + (enterobacterial common antigen)x4 undecaprenyl-diphosphate → (enterobacterial common antigen)x4 core oligosaccharide lipid A + H+ + Undecaprenyl diphosphate | periplasm | - | waaL [b3622] | -
enterobacterial common antigen (x4) core oligosaccharide lipid A transport via ABC system (periplasm to extracellular) | ATP [cytosol] + H2O [cytosol] + (enterobacterial common antigen)x4 core oligosaccharide lipid A [periplasm] → ADP [cytosol] + H+ [cytosol] + Phosphate [cytosol] + (enterobacterial common antigen)x4 core oligosaccharide lipid A [extracellular space] | several | - | lptA [b3200] and lptB [b3201] and lptC [b3199] and lptF [b4261] and lptG [b4262] | -
Lipid A core kinase (periplasm) | core oligosaccharide lipid A + Undecaprenyl diphosphate → core oligosaccharide lipid A diphosphate + Undecaprenyl phosphate | periplasm | - | lpxT [b2174] | -
core oligosaccharide lipid A diphosphate transport via ABC system (periplasm to extracellular) | ATP [cytosol] + H2O [cytosol] + core oligosaccharide lipid A diphosphate [periplasm] → ADP [cytosol] + H+ [cytosol] + Phosphate [cytosol] + core oligosaccharide lipid A diphosphate [extracellular space] | several | - | lptA [b3200] and lptB [b3201] and lptC [b3199] and lptF [b4261] and lptG [b4262] | -
undecaprenyl phosphate transport (cytoplasm to periplasm) | Undecaprenyl phosphate [periplasm] → Undecaprenyl phosphate [cytosol] | several | - | - | -
undecaprenyl phosphate-L-Ara4FN transferase | Undecaprenyl phosphate + uridine 5''-diphospho-{beta}-4-deoxy-4-formamido-L-arabinose → undecaprenyl phosphate-4-amino-4-formyl-L-arabinose + UDP | cytosol | - | arnC [b2254] | -
undecaprenyl phosphate-L-Ara4FN formylase | H2O + undecaprenyl phosphate-4-amino-4-formyl-L-arabinose → Formate + undecaprenyl phosphate-4-amino-4-deoxy-L-arabinose | cytosol | - | arnD [b2256] | -
transport (cytoplasm to periplasm) | undecaprenyl phosphate-4-amino-4-deoxy-L-arabinose [cytosol] → undecaprenyl phosphate-4-amino-4-deoxy-L-arabinose [periplasm] | several | - | arnE [b4544] and arnF [b2258] | -
4-amino-4-deoxy-L-arabinotransferase (LPS lipid A modification, periplasmic face of membrane)) | core oligosaccharide lipid A + undecaprenyl phosphate-4-amino-4-deoxy-L-arabinose → 4-Amino-4-deoxy-L-arabinose modified core oligosaccharide lipid A + Undecaprenyl phosphate | periplasm | - | arnT [b2257] | -
arabinose modified core oligosaccharide lipid A transport via ABC system (periplasm to extracellular) | ATP [cytosol] + H2O [cytosol] + 4-Amino-4-deoxy-L-arabinose modified core oligosaccharide lipid A [periplasm] → ADP [cytosol] + H+ [cytosol] + Phosphate [cytosol] + 4-Amino-4-deoxy-L-arabinose modified core oligosaccharide lipid A [extracellular space] | several | - | lptA [b3200] and lptB [b3201] and lptC [b3199] and lptF [b4261] and lptG [b4262] | -
KDO(2)-lipid IV A transport via ABC system (periplasm to extracellular) | ATP [cytosol] + H2O [cytosol] + KDO(2)-lipid IV(A) [periplasm] → ADP [cytosol] + H+ [cytosol] + Phosphate [cytosol] + KDO(2)-lipid IV(A) [extracellular space] | several | - | lptA [b3200] and lptB [b3201] and lptC [b3199] and lptF [b4261] and lptG [b4262] | -
3-deoxy -D-manno-octulosonic -acid 8-phosphate synthase | D-Arabinose 5-phosphate + H2O + Phosphoenolpyruvate → 3-Deoxy-D-manno-octulosonate 8-phosphate + Phosphate | cytosol | 2.5.1.55 | kdsA [b1215] | -
3-deoxy-manno-octulosonate-8-phosphatase | H2O + 3-Deoxy-D-manno-octulosonate 8-phosphate → 3-Deoxy-D-manno-2-octulosonate + Phosphate | cytosol | 3.1.3.45 | kdsC [b3198] | -
3-deoxy-manno-octulosonate cytidylyltransferase | CTP + 3-Deoxy-D-manno-2-octulosonate → CMP-3-deoxy-D-manno-octulosonate + Diphosphate | cytosol | 2.7.7.38 | kdsB [b0918] | -
3-deoxy-D-manno-octulosonic acid transferase | CMP-3-deoxy-D-manno-octulosonate + 2,3,2'3'-Tetrakis(beta-hydroxymyristoyl)-D-glucosaminyl-1,6-beta-D-glucosamine 1,4'-bisphosphate → CMP + H+ + KDO-lipid IV(A) | cytosol | 2.4.99.12 | waaA [b3633] | -
3-deoxy-D-manno-octulosonic acid transferase | CMP-3-deoxy-D-manno-octulosonate + KDO-lipid IV(A) → CMP + H+ + KDO(2)-lipid IV(A) | cytosol | 2.4.99.13 | waaA [b3633] | -
Endotoxin Synthesis (lauroyl transferase) | Dodecanoyl-ACP (n-C12:0ACP) + KDO(2)-lipid IV(A) → acyl carrier protein + KDO(2)-lipid IV(A) with laurate | cytosol | 2.3.1.241 | lpxL [b1054] | -
Endotoxin Synthesis (myristoyl transferase) | KDO(2)-lipid IV(A) with laurate + Myristoyl-ACP (n-C14:0ACP) → acyl carrier protein + KDO(2)-lipid (A) | cytosol | 2.3.1.243 | lpxM [b1855] | -
heptosyltransferase I (LPS core synthesis) | ADP-L-glycero-D-manno-heptose + KDO(2)-lipid (A) → ADP + H+ + heptosyl-kdo2-lipidA | cytosol | 2.4 | waaC [b3621] | -
heptosyltransferase II (LPS core synthesis) | ADP-L-glycero-D-manno-heptose + heptosyl-kdo2-lipidA → ADP + H+ + heptosyl-heptosyl-kdo2-lipidA | cytosol | 2 | waaF [b3620] | -
LPS heptose kinase I (LPS core synthesis) | ATP + heptosyl-heptosyl-kdo2-lipidA → ADP + H+ + phospho-heptosyl-heptosyl-kdo2-lipidA | cytosol | - | waaP [b3630] | -
heptosyltransferase III (LPS core synthesis) | ADP-L-glycero-D-manno-heptose + phospho-heptosyl-heptosyl-kdo2-lipidA → ADP + H+ + heptosyl-phospho-heptosyl-heptosyl-kdo2-lipidA | cytosol | - | waaQ [b3632] | -
LPS heptose kinase II (LPS core synthesis) | ATP + heptosyl-phospho-heptosyl-heptosyl-kdo2-lipidA → ADP + H+ + phospho-heptosyl-phospho-heptosyl-heptosyl-kdo2-lipidA | cytosol | - | waaY [b3625] | -
3-deoxy-D-manno-octulosonic acid transferase III (LPS core biosynthesis) | CMP-3-deoxy-D-manno-octulosonate + phospho-heptosyl-phospho-heptosyl-heptosyl-kdo2-lipidA → CMP + H+ + kdo-phospho-heptosyl-phospho-heptosyl-heptosyl-kdo2-lipidA | cytosol | - | waaZ [b3624] | -
rhamnosyltransferase I (LPS core biosynthesis) | dTDP-L-rhamnose + kdo-phospho-heptosyl-phospho-heptosyl-heptosyl-kdo2-lipidA → dTDP + H+ + inner core oligosaccharide lipid A (E coli) | cytosol | - | waaS [b3629] | -
glucosyltransferase I (LPS core synthesis) | inner core oligosaccharide lipid A (E coli) + UDPglucose → glucosyl-inner core oligosaccharide lipid A + H+ + UDP | cytosol | - | waaG [b3631] | -
galactosyltransferase I (LPS core synthesis) | glucosyl-inner core oligosaccharide lipid A + UDPglucose → galactosyl-glucosyl-inner core oligosaccharide lipid A + H+ + UDP | cytosol | - | waaB [b3628] | -
glucosyltransferase II (LPS core synthesis) | galactosyl-glucosyl-inner core oligosaccharide lipid A + UDPglucose → glucosyl-galactosyl-glucosyl-inner core oligosaccharide lipid A + H+ + UDP | cytosol | - | waaO [b3627] | -
glucosyltransferase III (LPS core synthesis) | glucosyl-galactosyl-glucosyl-inner core oligosaccharide lipid A + UDPglucose → glucosyl-glucosyl-galactosyl-glucosyl-inner core oligosaccharide lipid A + H+ + UDP | cytosol | - | waaJ [b3626] | -
heptosyltransferase IV (LPS core synthesis) | ADP-L-glycero-D-manno-heptose + glucosyl-glucosyl-galactosyl-glucosyl-inner core oligosaccharide lipid A → ADP + core oligosaccharide lipid A + H+ | cytosol | 2.4.1.56 | waaU [b3623] | -
core oligosaccharide lipid A transport via ABC system (periplasm) | ATP [cytosol] + core oligosaccharide lipid A [cytosol] + H2O [cytosol] → ADP [cytosol] + H+ [cytosol] + Phosphate [cytosol] + core oligosaccharide lipid A [periplasm] | several | - | msbA [b0914] | -
core oligosaccharide lipid A transport via ABC system (periplasm to extracellular) | ATP [cytosol] + H2O [cytosol] + core oligosaccharide lipid A [periplasm] → ADP [cytosol] + H+ [cytosol] + Phosphate [cytosol] + core oligosaccharide lipid A [extracellular space] | several | - | lptA [b3200] and lptB [b3201] and lptC [b3199] and lptF [b4261] and lptG [b4262] | -
lipid A transport via ABC system (periplasm) | ATP [cytosol] + H2O [cytosol] + KDO(2)-lipid (A) [cytosol] → ADP [cytosol] + H+ [cytosol] + Phosphate [cytosol] + KDO(2)-lipid (A) [periplasm] | several | - | msbA [b0914] | -
lipid A transport via ABC system (periplasm to extracellular) | ATP [cytosol] + H2O [cytosol] + KDO(2)-lipid (A) [periplasm] → ADP [cytosol] + H+ [cytosol] + Phosphate [cytosol] + KDO(2)-lipid (A) [extracellular space] | several | - | lptA [b3200] and lptB [b3201] and lptC [b3199] and lptF [b4261] and lptG [b4262] | -
phosphoethanolamine transferase (c-C16:1) | KDO(2)-lipid (A) + phosphatidylethanolamine (dihexadec-9enoyl, n-C16:1) → 1,2-Diacyl-sn-glycerol (dihexadec-9-enoyl, n-C16:1) + phosphoethanolamine KDO(2)-lipid (A) | periplasm | - | eptB [b3546] | -
phosphoethanolamine lipid A transport via ABC system (periplasm to extracellular) | ATP [cytosol] + H2O [cytosol] + phosphoethanolamine KDO(2)-lipid (A) [periplasm] → ADP [cytosol] + H+ [cytosol] + Phosphate [cytosol] + phosphoethanolamine KDO(2)-lipid (A) [extracellular space] | several | - | lptA [b3200] and lptB [b3201] and lptC [b3199] and lptF [b4261] and lptG [b4262] | -
phosphoethanolamine transferase (c-C16:1) | KDO(2)-lipid (A) + phosphatidylethanolamine (dioctadec-11-enoyl, n-C18:1) → 1,2-Diacyl-sn-glycerol (dioctadec-11-enoyl, n-C18:1) + phosphoethanolamine KDO(2)-lipid (A) | periplasm | - | eptB [b3546] | -
Endotoxin Synthesis (palmitoleoyl ACP) | cis-hexadec-9-enoyl-[acyl-carrier protein] (n-C16:1) + KDO(2)-lipid IV(A) → acyl carrier protein + KDO(2)-lipid IV(A) with palmitoleoyl | cytosol | - | lpxP [b2378] | -
Endotoxin Synthesis (myristoyl transferase) | KDO(2)-lipid IV(A) with palmitoleoyl + Myristoyl-ACP (n-C14:0ACP) → acyl carrier protein + cold adapted KDO(2)-lipid (A) | cytosol | - | lpxM [b1855] | -
lipid (cold) A transport via ABC system (periplasm) | ATP [cytosol] + H2O [cytosol] + cold adapted KDO(2)-lipid (A) [cytosol] → ADP [cytosol] + H+ [cytosol] + Phosphate [cytosol] + cold adapted KDO(2)-lipid (A) [periplasm] | several | - | msbA [b0914] | -
cold lipid A transport via ABC system (periplasm to extracellular) | ATP [cytosol] + H2O [cytosol] + cold adapted KDO(2)-lipid (A) [periplasm] → ADP [cytosol] + H+ [cytosol] + Phosphate [cytosol] + cold adapted KDO(2)-lipid (A) [extracellular space] | several | - | lptA [b3200] and lptB [b3201] and lptC [b3199] and lptF [b4261] and lptG [b4262] | -
sedoheptulose 7-phosphate isomerase | Sedoheptulose 7-phosphate → D-Glycero-D-manno-heptose 7-phosphate | cytosol | 5.3.1.28 | gmhA [b0222] | -
D-glycero-D-manno-heptose 7-phosphate kinase | ATP + D-Glycero-D-manno-heptose 7-phosphate → ADP + D-Glycero-D-manno-heptose 1,7-bisphosphate + H+ | cytosol | - | hldE [b3052] | -
D-glycero-D-manno-heptose 1,7-bisphosphate phosphatase | D-Glycero-D-manno-heptose 1,7-bisphosphate + H2O → D-Glycero-D-manno-heptose 1-phosphate + Phosphate | cytosol | - | gmhB [b0200] | -
D-glycero-D-manno-hepose 1-phosphate adenyltransferase | ATP + D-Glycero-D-manno-heptose 1-phosphate + H+ → ADP-D-glycero-D-manno-heptose + Diphosphate | cytosol | 2.7.7.70 | hldE [b3052] | -
ADP-D-glycero-D-manno-heptose epimerase | ADP-D-glycero-D-manno-heptose → ADP-L-glycero-D-manno-heptose | cytosol | 5.1.3.20 | rfaD [b3619] | -
UDP-N-acetylglucosamine acyltransferase | (R)-3-Hydroxytetradecanoyl-[acyl-carrier protein] + UDP-N-acetyl-D-glucosamine → acyl carrier protein + UDP-3-O-(3-hydroxytetradecanoyl)-N-acetylglucosamine | cytosol | 2.3.1.129 | acpP [b1094] and lpxA [b0181] | -
UDP-3-O-acetylglucosamine deacetylase | H2O + UDP-3-O-(3-hydroxytetradecanoyl)-N-acetylglucosamine → Acetate + UDP-3-O-(3-hydroxytetradecanoyl)-D-glucosamine | cytosol | 3.5.1.108 | lpxC [b0096] | -
UDP-3-O-(3-hydroxymyristoyl)glucosamine acyltransferase | (R)-3-Hydroxytetradecanoyl-[acyl-carrier protein] + UDP-3-O-(3-hydroxytetradecanoyl)-D-glucosamine → acyl carrier protein + H+ + UDP-2,3-bis(3-hydroxytetradecanoyl)glucosamine | cytosol | 2.3.1.191 | lpxD [b0179] | -
Lipid A disaccaride synthase | 2,3-Bis(3-hydroxytetradecanoyl)-beta-D-glucosaminyl 1-phosphate + UDP-2,3-bis(3-hydroxytetradecanoyl)glucosamine → H+ + Lipid A Disaccharide + UDP | cytosol | 2.4.1.182 | lpxB [b0182] | -
Tetraacyldisaccharide 4'kinase | ATP + Lipid A Disaccharide → ADP + H+ + 2,3,2'3'-Tetrakis(beta-hydroxymyristoyl)-D-glucosaminyl-1,6-beta-D-glucosamine 1,4'-bisphosphate | cytosol | 2.7.1.130 | lpxK [b0915] | -
UDP-sugar hydrolase | H2O + UDP-2,3-bis(3-hydroxytetradecanoyl)glucosamine → 2 H+ + 2,3-Bis(3-hydroxytetradecanoyl)-beta-D-glucosaminyl 1-phosphate + UMP | cytosol | 3.6.1.54 | lpxH [b0524] | -
UDP-glucuronate C-4'' decarboxylase | NAD+ + UDP-D-glucuronate → CO2 + NADH + UDP-4-keto-pyranose | cytosol | 1.1.1.305 | arnA [b2255] | -
UDP-4''-ketopentose:UDP-4-amino-4-deoxy-L-arabinose aminotransferase | L-Glutamate + UDP-4-keto-pyranose → 2-Oxoglutarate + uridine 5''-diphospho-{beta}-4-deoxy-4-amino-L-arabinose | cytosol | 2.6.1.87 | arnB [b2253] | -
UDP-L-Ara4N formyltransferase | 10-Formyltetrahydrofolate + uridine 5''-diphospho-{beta}-4-deoxy-4-amino-L-arabinose → H+ + 5,6,7,8-Tetrahydrofolate + uridine 5''-diphospho-{beta}-4-deoxy-4-formamido-L-arabinose | cytosol | 2.1.2.13 | arnA [b2255] | -

Genes: lptA, lptB, lptC, lptF, lptG, rfaD, lpxT, msbA, waaL, wzyE, wzzE, wzxE, lpxL, lpxM, lpxP, waaB, waaG, waaO, waaJ, hldE, gmhB, waaP, waaY, waaC, waaF, waaQ, waaU, kdsB, kdsC, kdsA, arnT, lpxB, waaA, waaZ, eptB, waaS, gmhA, lpxK, lpxD, acpP, lpxA, arnA, arnB, lpxC, arnE, arnF, arnD, arnC, lpxH